GCA_000828055.2 (dienerlab/2026_strain_course): 5'-deoxyadenosine degradation I
Organism: an organism or community that the file does not name
5 reactions and 3 genes.

1. S-methyl-5'-thioadenosine:phosphate S-methyl-5-thio-alpha-D-ribosyl-transferase (rxn01022_c0), EC 2.4.2.28
   Phosphate + 5-Methylthioadenosine <-> Adenine + methylthioribose-1-phosphate  (cytosol)
   Genes: CP010523_2_1203
   KEGG R01402; MetaNetX MNXR101745

2. 5-Methylthio-5-deoxy-D-ribose-1-phosphate ketol-isomerase (rxn03057_c0), EC 5.3.1.23
   methylthioribose-1-phosphate <-> methylthioribulose-1-phosphate  (cytosol)
   Genes: CP010523_2_3740
   KEGG R04420; MetaNetX MNXR101759

3. 5-deoxyadenosine phosphorylase (rxn39250_c0), EC 2.4.2.28
   Phosphate + 5'-Deoxyadenosine -> Adenine + 5-Deoxyribose-1-phosphate  (cytosol)
   Genes: CP010523_2_1203

4. S-methyl-5-thioribose-1-phosphate isomerase (rxn39251_c0), EC 5.3.1.23
   5-Deoxyribose-1-phosphate <-> 5-deoxy-D-ribulose-1-phosphate-c0  (cytosol)
   Genes: CP010523_2_3740

5. 5-deoxyribulose-1-phosphate aldolase (rxn39252_c0), EC 4.1.2.62
   5-deoxy-D-ribulose-1-phosphate-c0 <-> Acetaldehyde + Glycerone-phosphate  (cytosol)
   Genes: CP010523_2_943